Ubiquinone and other terpenoid-quinone biosynthesis in Saccharomyces cerevisiae S288C
Subsystem of The Consensus Genome-Scale Metabolic Model of Yeast (hongzhonglu/digital_cell_course), a genome-scale metabolic model of Saccharomyces cerevisiae S288C. It holds 6 reactions and 4 genes.

1. 3-hexaprenyl-4,5-dihydroxybenzoate hydroxylase (r_0043)
   3-hexaprenyl-4-hydroxybenzoic acid + 0.5 oxygen -> 3-hexaprenyl-4,5-dihydroxybenzoic acid  (cytoplasm)
   Genes: YAH1 or ARH1
   Evidence: PMID 15792955
   KEGG R06865; MetaNetX MNXR110601

2. 4-hydroxybenzoate formation (r_0070)
   4-hydroxybenzoyl-CoA + H2O -> 4-hydroxybenzoate + CoA + H+  (mitochondrion)
   Evidence: PMID 11583838
   KEGG R01301; MetaNetX MNXR95011

3. hydroxybenzoate octaprenyltransferase (r_0555), EC 2.5.1.39
   4-hydroxybenzoate + hexaprenyl diphosphate -> 3-hexaprenyl-4-hydroxybenzoic acid + diphosphate  (mitochondrion)
   Genes: COQ2
   KEGG R05616; MetaNetX MNXR100569

4. geranylgeranyltranstransferase (r_0461)
   geranylgeranyl diphosphate + isopentenyl diphosphate -> diphosphate + pentaprenyl diphosphate  (cytoplasm)
   Evidence: PMID 15792955
   KEGG R07475; MetaNetX MNXR100137

5. chorismate pyruvate lyase (r_1685)
   chorismate -> 4-hydroxybenzoate + pyruvate  (cytoplasm)
   KEGG R01302; MetaNetX MNXR96711

6. NADPH2:quinone oxidoreductase (r_4158), EC 1.6.5.5
   H+ + NADPH + 2 quinone <-> NADP(+) + 2 1,4-benzosemiquinone  (cytoplasm)
   Genes: ZTA1
   KEGG R02364; MetaNetX MNXR107466
   Note: added after new annotation (PR #142)

Genes: YAH1, ARH1, COQ2, ZTA1